Metabolic pathways - Asticcacaulis sp. DW145 (part 5 of 6)
KEGG pathway astd01100
Organism: Asticcacaulis sp. DW145 (Prokaryotes > Bacteria > Alphaproteobacteria > Asticcacaulis)
Genes are placed on KEGG's reference pathway by orthology. The organism may not use every step.
Only part of this genome's gene assignments is listed here.

Further reactions:
Acetate <=> Acetyl adenylate. ATP + Acetate <=> Diphosphate + Acetyl adenylate (R00316, EC 6.2.1.1). Catalysed by acetyl-CoA synthetase: acs.
Acetyl adenylate <=> Acetyl-CoA. Acetyl adenylate + CoA <=> AMP + Acetyl-CoA (R00236, EC 6.2.1.1). Catalysed by acetyl-CoA synthetase: acs.
Acetaldehyde <=> Acetate. Acetaldehyde + NADP+ + H2O <=> Acetate + NADPH + H+ (R00711, EC 1.2.1.-). Catalysed by aldehyde dehydrogenase: ATDW_15880.
Acetaldehyde <=> Phosphonoacetaldehyde. Phosphonoacetaldehyde + H2O <=> Acetaldehyde + Orthophosphate (R00747, EC 3.11.1.1). Catalysed by phosphonoacetaldehyde hydrolase: ATDW_35550.
alpha-D-Ribose 1,2-cyclic phosphate 5-phosphate <=> D-Ribose 1,5-bisphosphate. alpha-D-Ribose 1,2-cyclic phosphate 5-phosphate + H2O <=> D-Ribose 1,5-bisphosphate (R10205, EC 3.1.4.55). Catalysed by phosphoribosyl 1,2-cyclic phosphate phosphodiesterase: ATDW_28760.
Pyruvate <=> Acetyl-CoA. Pyruvate + CoA + NAD+ <=> Acetyl-CoA + CO2 + NADH + H+ (R00209, EC 1.2.1.104). Catalysed by pyruvate dehydrogenase E1 component subunit alpha: pdhA (ATDW_29230); pyruvate dehydrogenase E1 component subunit beta: ATDW_29220; dihydrolipoyl dehydrogenase: lpdA; pyruvate dehydrogenase E2 component (dihydrolipoyllysine-residue acetyltransferase): ATDW_29210.
Pyruvate <=> L-Cysteine. L-Cysteine + H2O <=> Hydrogen sulfide + Pyruvate + Ammonia (R00782, EC 4.4.1.13). Catalysed by cysteine-S-conjugate beta-lyase: metC.
L-Cystine <=> Thiocysteine. L-Cystine + H2O <=> Pyruvate + Ammonia + Thiocysteine (R02408, EC 4.4.1.13). Catalysed by cysteine-S-conjugate beta-lyase: metC.
L-Cysteate <=> 3-Sulfopyruvate. L-Cysteate + 2-Oxoglutarate <=> 3-Sulfopyruvate + L-Glutamate (R02433, EC 2.6.1.1). Catalysed by aspartate aminotransferase: ATDW_06710.
Pyruvate <=> D-Alanine. D-Alanine + 2-Oxoglutarate <=> Pyruvate + D-Glutamate (R01148, EC 2.6.1.21). Catalysed by D-alanine transaminase: ATDW_28710.
D-Alanine <=> D-Alanyl-D-alanine. ATP + 2 D-Alanine <=> ADP + Orthophosphate + D-Alanyl-D-alanine (R01150, EC 6.3.2.4). Catalysed by D-alanine-D-alanine ligase: ATDW_16940.
Pyruvate <=> D-Alanine. D-Amino acid + Pyruvate <=> 2-Oxo acid + D-Alanine (R01344, EC 2.6.1.21). Catalysed by D-alanine transaminase: ATDW_28710.
Pyruvate <=> Mercaptopyruvate. Mercaptopyruvate + Thioredoxin <=> Hydrogen sulfide + Pyruvate + Thioredoxin disulfide (R03105, EC 2.8.1.2). Catalysed by thiosulfate/3-mercaptopyruvate sulfurtransferase: sseA (ATDW_28940).
3-Sulfinylpyruvate <=> 3-Sulfino-L-alanine. 3-Sulfino-L-alanine + 2-Oxoglutarate <=> 3-Sulfinylpyruvate + L-Glutamate (R02619, EC 2.6.1.1). Catalysed by aspartate aminotransferase: ATDW_06710.
Mercaptopyruvate <=> L-Cysteine. L-Cysteine + 2-Oxoglutarate <=> Mercaptopyruvate + Glutamate (R00896, EC 2.6.1.1). Catalysed by aspartate aminotransferase: ATDW_06710.
Phosphoenolpyruvate <=> Pyruvate. Nucleoside triphosphate + Pyruvate <=> NDP + Phosphoenolpyruvate (R02320, EC 2.7.1.40). Catalysed by pyruvate kinase: pyk.
Oxaloacetate <=> L-Aspartate. L-Aspartate + H2O + Oxygen <=> Oxaloacetate + Ammonia + Hydrogen peroxide (R00357, EC 1.4.3.16). Catalysed by L-aspartate oxidase: ATDW_06650.
Glyoxylate <=> Glycolate. Glycolate + NAD+ <=> Glyoxylate + NADH + H+ (R00717, EC 1.1.1.26). Catalysed by glyoxylate reductase: ATDW_05780.
2-Oxoglutarate <=> Succinyl-CoA. 2-Oxoglutarate + CoA + NAD+ <=> Succinyl-CoA + CO2 + NADH + H+ (R08549, EC 1.2.1.105). Catalysed by 2-oxoglutarate dehydrogenase E1 component: ATDW_02210; dihydrolipoyl dehydrogenase: lpdA; 2-oxoglutarate dehydrogenase E2 component (dihydrolipoamide succinyltransferase): odhB.
D-Glutamate <=> D-Glutamine. D-Glutamine + H2O <=> D-Glutamate + Ammonia (R01579, EC 3.5.1.2). Catalysed by glutaminase: ATDW_07900; phosphoribosylformylglycinamidine synthase subunit PurQ / glutaminase: purQ.
2-Methylprop-2-enoyl-CoA <=> (S)-3-Hydroxyisobutyryl-CoA. 2-Methylprop-2-enoyl-CoA + H2O <=> (S)-3-Hydroxyisobutyryl-CoA (R04224, EC 4.2.1.17). Catalysed by 3-hydroxyacyl-CoA dehydrogenase / enoyl-CoA hydratase / 3-hydroxybutyryl-CoA epimerase: ATDW_08860.
(S)-Methylmalonate semialdehyde <=> L-3-Aminoisobutanoate. L-Alanine + (S)-Methylmalonate semialdehyde <=> Pyruvate + L-3-Aminoisobutanoate (R04187, EC 2.6.1.18). Catalysed by beta-alanine--pyruvate transaminase: ATDW_06410.
D-Phenylalanine <=> Phenylpyruvate. D-Phenylalanine + H2O + Quinone <=> Phenylpyruvate + Ammonia + Hydroquinone (R01374, EC 1.4.5.1). Catalysed by D-amino-acid dehydrogenase: ATDW_11040.
D-Phenylalanine <=> Phenylpyruvate. D-Phenylalanine + 2-Oxoglutarate <=> Phenylpyruvate + D-Glutamate (R01582, EC 2.6.1.21). Catalysed by D-alanine transaminase: ATDW_28710.
2-Phenylacetamide <=> Phenylacetic acid. 2-Phenylacetamide + H2O <=> Phenylacetic acid + Ammonia (R02540, EC 3.5.1.4). Catalysed by amidase: ATDW_25160.
L-Phenylalanine <=> L-Tyrosine. Tetrahydrobiopterin + L-Phenylalanine + Oxygen <=> Dihydrobiopterin + L-Tyrosine + H2O (R01795, EC 1.14.16.1). Catalysed by phenylalanine-4-hydroxylase: ATDW_04900.
(S)-4-Hydroxymandelate <=> 4-Hydroxyphenylglyoxylate. (S)-4-Hydroxymandelate + Oxygen <=> 4-Hydroxyphenylglyoxylate + Hydrogen peroxide (R06633, EC 1.1.3.46). Catalysed by 4-hydroxymandelate oxidase: ATDW_11230.
Mandelonitrile <=> Prunasin. Prunasin + H2O <=> Mandelonitrile + D-Glucose (R02558, EC 3.2.1.21). Catalysed by beta-glucosidase: bglX (ATDW_12300), ATDW_14850.
Prunasin <=> Amygdalin. Prunasin + D-Glucose <=> Amygdalin + H2O (R02985, EC 3.2.1.21). Catalysed by beta-glucosidase: bglX, ATDW_14850.
Quercetin <=> Isoquercitrin. Isoquercitrin + H2O <=> Quercetin + beta-D-Glucose (R13065, EC 3.2.1.21). Catalysed by beta-glucosidase: bglX, ATDW_14850.
Itaconate <=> Itaconyl-CoA. ATP + Itaconate + CoA <=> ADP + Orthophosphate + Itaconyl-CoA (R02404, EC 6.2.1.5). Catalysed by succinyl-CoA synthetase alpha subunit: sucD; succinyl-CoA synthetase beta subunit: sucC.
2-Deoxy-5-keto-D-gluconic acid 6-phosphate <=> 2-Deoxy-5-keto-D-gluconic acid. 2-Deoxy-5-keto-D-gluconic acid + ATP <=> 2-Deoxy-5-keto-D-gluconic acid 6-phosphate + ADP (R05661, EC 2.7.1.92). Catalysed by 5-dehydro-2-deoxygluconokinase: iolC (ATDW_33890).
GTP <=> GMP. GTP + H2O <=> GMP + Diphosphate (R00426, EC 3.6.1.9). Catalysed by nucleoside triphosphate diphosphatase: mazG.
GTP <=> Guanosine 3'-diphosphate 5'-triphosphate. ATP + GTP <=> AMP + Guanosine 3'-diphosphate 5'-triphosphate (R00429, EC 2.7.6.5). Catalysed by GTP diphosphokinase / guanosine-3',5'-bis(diphosphate) 3'-diphosphatase: ATDW_29700.
Guanosine 3',5'-bis(diphosphate) <=> GDP. Guanosine 3',5'-bis(diphosphate) + H2O <=> GDP + Diphosphate (R00336, EC 3.1.7.2). Catalysed by GTP diphosphokinase / guanosine-3',5'-bis(diphosphate) 3'-diphosphatase: ATDW_29700.
GDP <=> GTP. GTP + Pyruvate <=> GDP + Phosphoenolpyruvate (R00430, EC 2.7.1.40). Catalysed by pyruvate kinase: pyk.
Guanine <=> GMP. GMP + Diphosphate <=> Guanine + 5-Phospho-alpha-D-ribose 1-diphosphate (R01229, EC 2.4.2.8). Catalysed by hypoxanthine phosphoribosyltransferase: ATDW_23170.
Xanthine <=> Xanthosine 5'-phosphate. Xanthosine 5'-phosphate + Diphosphate <=> Xanthine + 5-Phospho-alpha-D-ribose 1-diphosphate (R02142, EC 2.4.2.8). Catalysed by hypoxanthine phosphoribosyltransferase: ATDW_23170.
Xanthosine 5'-phosphate <=> Xanthosine. Xanthosine 5'-phosphate + H2O <=> Xanthosine + Orthophosphate (R02719, EC 3.1.3.5). Catalysed by 5'/3'-nucleotidase: surE.
dGTP <=> dGMP. dGTP + H2O <=> dGMP + Diphosphate (R01855, EC 3.6.1.-). Catalysed by XTP/dITP diphosphohydrolase: ATDW_01680.
Deoxyguanosine <=> dGMP. dGMP + H2O <=> Deoxyguanosine + Orthophosphate (R01968, EC 3.1.3.5, 3.1.3.89). Catalysed by 5'/3'-nucleotidase: surE; 5'-nucleotidase: ATDW_31170.
Dihydrofolate <=> Folate. Dihydrofolate + NAD+ <=> Folate + NADH + H+ (R02235, EC 1.5.1.3). Catalysed by dihydrofolate reductase: ATDW_15760.
Folate <=> Tetrahydrofolate. Tetrahydrofolate + 2 NAD+ <=> Folate + 2 NADH + 2 H+ (R00937, EC 1.5.1.3). Catalysed by dihydrofolate reductase: ATDW_15760.
Tetrahydrofolate <=> 10-Formyltetrahydrofolate. 10-Formyltetrahydrofolate + H2O <=> Formate + Tetrahydrofolate (R00944, EC 3.5.1.10). Catalysed by formyltetrahydrofolate deformylase: purU (ATDW_01070).
Folinic acid <=> 5,10-Methenyltetrahydrofolate. ATP + Folinic acid + H+ <=> ADP + Orthophosphate + 5,10-Methenyltetrahydrofolate (R02301, EC 6.3.3.2). Catalysed by 5-formyltetrahydrofolate cyclo-ligase: ATDW_14830.
Tetrahydrofolate <=> 10-Formyltetrahydrofolate. L-Methionyl-tRNA + 10-Formyltetrahydrofolate <=> Tetrahydrofolate + N-Formylmethionyl-tRNA (R03940, EC 2.1.2.9). Catalysed by methionyl-tRNA formyltransferase: ATDW_06960.
Tetrahydrofolate <=> 5,10-Methenyltetrahydrofolate. 5'-Phosphoribosylglycinamide + 5,10-Methenyltetrahydrofolate + H2O <=> 5'-Phosphoribosyl-N-formylglycinamide + Tetrahydrofolate (R04326, EC 2.1.2.2). Catalysed by phosphoribosylglycinamide formyltransferase 1: purN.
Folate <=> Tetrahydrofolate. Tetrahydrofolate + 2 NADP+ <=> Folate + 2 NADPH + 2 H+ (R00940, EC 1.5.1.3). Catalysed by dihydrofolate reductase: ATDW_15760.
Dihydrofolate <=> Folate. Dihydrofolate + NADP+ <=> Folate + NADPH + H+ (R02236, EC 1.5.1.3). Catalysed by dihydrofolate reductase: ATDW_15760.
Thiosulfate <=> Sulfite. Thiosulfate + Cyanide ion <=> Sulfite + Thiocyanate (R01931, EC 2.8.1.1). Catalysed by thiosulfate/3-mercaptopyruvate sulfurtransferase: sseA.
AMP <=> Adenine. AMP + H2O <=> Adenine + D-Ribose 5-phosphate (R00182, EC 3.2.2.4). Catalysed by AMP nucleosidase: ATDW_02650.
Adenosine <=> Adenine. Adenosine + Orthophosphate <=> Adenine + alpha-D-Ribose 1-phosphate (R01561, EC 2.4.2.1). Catalysed by purine-nucleoside/S-methyl-5'-thioadenosine phosphorylase / adenosine deaminase: pgeF.
ATP <=> AMP. ATP + H2O <=> AMP + Diphosphate (R00087, EC 3.6.1.9). Catalysed by nucleoside triphosphate diphosphatase: mazG.
dATP <=> dADP. dATP + Pyruvate <=> dADP + Phosphoenolpyruvate (R01138, EC 2.7.1.40). Catalysed by pyruvate kinase: pyk.
dADP <=> dAMP. ATP + dAMP <=> ADP + dADP (R01547, EC 2.7.4.3). Catalysed by adenylate kinase: ATDW_07660.
dAMP <=> Deoxyadenosine. dAMP + H2O <=> Deoxyadenosine + Orthophosphate (R02088, EC 3.1.3.5, 3.1.3.89). Catalysed by 5'/3'-nucleotidase: surE; 5'-nucleotidase: ATDW_31170.
L-Methionine <=> L-Methionine S-oxide. L-Methionine + Thioredoxin disulfide + H2O <=> L-Methionine S-oxide + Thioredoxin (R02025, EC 1.8.4.14). Catalysed by L-methionine (R)-S-oxide reductase: ATDW_07850.
Cob(I)yrinate a,c diamide <=> Adenosyl cobyrinate a,c diamide. Cob(I)yrinate a,c diamide + ATP <=> Adenosyl cobyrinate a,c diamide + Triphosphate (R05220, EC 2.5.1.17). Catalysed by cob(I)alamin adenosyltransferase: ATDW_03670.
Hypoxanthine <=> Adenine. Adenine + H2O <=> Hypoxanthine + Ammonia (R01244, EC 3.5.4.2). Catalysed by adenine deaminase: ATDW_24960.
IMP <=> Hypoxanthine. IMP + Diphosphate <=> Hypoxanthine + 5-Phospho-alpha-D-ribose 1-diphosphate (R01132, EC 2.4.2.8). Catalysed by hypoxanthine phosphoribosyltransferase: ATDW_23170.
Dimethylallyl diphosphate <=> tRNA containing 6-isopentenyladenosine. Dimethylallyl diphosphate + tRNA adenine <=> Diphosphate + tRNA containing 6-isopentenyladenosine (R01122, EC 2.5.1.75). Catalysed by tRNA dimethylallyltransferase: miaA (ATDW_15820).
3-Methyl-2-oxobutanoic acid <=> L-Valine. L-Valine + H2O + NAD+ <=> 3-Methyl-2-oxobutanoic acid + Ammonia + NADH + H+ (R01434, EC 1.4.1.9). Catalysed by leucine dehydrogenase: ATDW_19170.
(S)-3-Methyl-2-oxopentanoic acid <=> L-Isoleucine. L-Isoleucine + NAD+ + H2O <=> (S)-3-Methyl-2-oxopentanoic acid + Ammonia + NADH + H+ (R02196, EC 1.4.1.9). Catalysed by leucine dehydrogenase: ATDW_19170.
D-Fructose 1-phosphate <=> Glycerone phosphate. D-Fructose 1-phosphate <=> Glycerone phosphate + D-Glyceraldehyde (R02568, EC 4.1.2.13). Catalysed by fructose-bisphosphate aldolase, class II: ATDW_14990.
D-Mannose <=> D-Mannose 6-phosphate. Protein N(pi)-phospho-L-histidine + D-Mannose <=> Protein histidine + D-Mannose 6-phosphate (R02630, EC 2.7.1.191). Catalysed by mannose PTS system EIIA component: ATDW_18070.
alpha-D-Glucose <=> beta-D-Glucose (R01602, EC 5.1.3.3). Catalysed by aldose 1-epimerase: ATDW_17360.
alpha-D-Glucose <=> Dextrin. Dextrin + H2O <=> D-Glucose + Dextrin (R01791, EC 3.2.1.3). Catalysed by glucoamylase: ATDW_18870.
CTP <=> CMP. CTP + H2O <=> CMP + Diphosphate (R00515, EC 3.6.1.9). Catalysed by nucleoside triphosphate diphosphatase: mazG.
CMP <=> Cytidine. CMP + H2O <=> Cytidine + Orthophosphate (R00511, EC 3.1.3.5). Catalysed by 5'/3'-nucleotidase: surE.
Cytidine <=> Uridine. Cytidine + H2O <=> Uridine + Ammonia (R01878, EC 3.5.4.5). Catalysed by cytidine deaminase: cdd (ATDW_17260).
CDP <=> CMP. ATP + CMP <=> ADP + CDP (R00512, EC 2.7.4.25). Catalysed by CMP/dCMP kinase: cmk (ATDW_22070).
dCTP <=> dUTP. dCTP + H2O <=> dUTP + Ammonia (R02325, EC 3.5.4.13). Catalysed by dCTP deaminase: ATDW_03520.
dUDP <=> dUMP. ATP + dUMP <=> ADP + dUDP (R02098, EC 2.7.4.9). Catalysed by dTMP kinase: ATDW_28790.
D-Lysine <=> 6-Amino-2-oxohexanoate. D-Lysine + 2-Oxo acid <=> 6-Amino-2-oxohexanoate + D-Amino acid (R02851, EC 2.6.1.21). Catalysed by D-alanine transaminase: ATDW_28710.
L-Serine <=> Dehydroalanine. L-Serine <=> Dehydroalanine + H2O (R00590, EC 4.3.1.17). Catalysed by L-serine dehydratase: ATDW_18570.
L-Serine <=> 5,10-Methylenetetrahydromethanopterin. L-Serine + 5,6,7,8-Tetrahydromethanopterin <=> 5,10-Methylenetetrahydromethanopterin + Glycine + H2O (R09099, EC 2.1.2.1). Catalysed by glycine hydroxymethyltransferase: ATDW_29450.
N-Acetyl-D-glucosamine <=> N-Acetyl-alpha-D-glucosamine 1-phosphate. N-Acetyl-D-glucosamine + ATP <=> N-Acetyl-alpha-D-glucosamine 1-phosphate + ADP (R08968, EC 2.7.1.162, 2.7.1.-). Catalysed by N-acetylmuramate 1-kinase: ATDW_01400.
Chitobiose <=> N-Acetyl-D-glucosamine. Chitobiose + H2O <=> 2 N-Acetyl-D-glucosamine (R00022, EC 3.2.1.52). Catalysed by beta-N-acetylhexosaminidase: nagZ (ATDW_11930); hexosaminidase: ATDW_22290.
Uroporphyrinogen I <=> Coproporphyrinogen I. Uroporphyrinogen I <=> Coproporphyrinogen I + 4 CO2 (R04972, EC 4.1.1.37). Catalysed by uroporphyrinogen decarboxylase: ATDW_00730.
Heme <=> Heme O. Heme + H2O + trans,trans-Farnesyl diphosphate <=> Heme O + Diphosphate (R07411, EC 2.5.1.141). Catalysed by heme o synthase: cyoE (ATDW_26370).
Heme O <=> Heme A. Heme O + H2O + 2 Acceptor <=> Heme A + 2 Reduced acceptor (R07412, EC 1.17.99.9). Catalysed by heme a synthase: ATDW_28290.
Hydroxyproline <=> L-1-Pyrroline-3-hydroxy-5-carboxylate. Hydroxyproline + NAD+ <=> L-1-Pyrroline-3-hydroxy-5-carboxylate + NADH + H+ (R03291, EC 1.5.1.2). Catalysed by pyrroline-5-carboxylate reductase: proC.
Hydroxyproline <=> L-1-Pyrroline-3-hydroxy-5-carboxylate. Hydroxyproline + NADP+ <=> L-1-Pyrroline-3-hydroxy-5-carboxylate + NADPH + H+ (R03293, EC 1.5.1.2). Catalysed by pyrroline-5-carboxylate reductase: proC.
alpha-D-Ribose 1-phosphate <=> D-Ribose 5-phosphate (R01057, EC 5.4.2.2). Catalysed by phosphomannomutase / phosphoglucomutase: ATDW_11700.
UMP <=> UTP. UTP + H2O <=> UMP + Diphosphate (R00662, EC 3.6.1.9). Catalysed by nucleoside triphosphate diphosphatase: mazG.
UMP <=> Uridine. UMP + H2O <=> Uridine + Orthophosphate (R00963, EC 3.1.3.5). Catalysed by 5'/3'-nucleotidase: surE.
Thiamin diphosphate <=> Thiamin triphosphate. Thiamin diphosphate + ADP <=> Thiamin triphosphate + AMP (R11319, EC 2.7.4.3). Catalysed by adenylate kinase: ATDW_07660.
myo-Inositol <=> 2,4,6/3,5-Pentahydroxycyclohexanone. myo-Inositol + NAD+ <=> 2,4,6/3,5-Pentahydroxycyclohexanone + NADH + H+ (R01183, EC 1.1.1.18). Catalysed by myo-inositol 2-dehydrogenase / D-chiro-inositol 1-dehydrogenase: iolG (ATDW_33910).
2,4,6/3,5-Pentahydroxycyclohexanone <=> 3D-3,5/4-Trihydroxycyclohexane-1,2-dione. 2,4,6/3,5-Pentahydroxycyclohexanone <=> 3D-3,5/4-Trihydroxycyclohexane-1,2-dione + H2O (R02782, EC 4.2.1.44). Catalysed by inosose dehydratase: iolE (ATDW_33870).
Menaquinone <=> Menaquinol. Menaquinone + H+ + NADH <=> Menaquinol + NAD+ (R02964, EC 1.6.5.2). Catalysed by NAD(P)H dehydrogenase (quinone): ATDW_08800.
2-Polyprenyl-6-methoxyphenol <=> 2-Polyprenyl-6-methoxy-1,4-benzoquinone. 2-Polyprenyl-6-methoxyphenol + Oxygen <=> 2-Polyprenyl-6-methoxy-1,4-benzoquinone + H2O (R08773, EC 1.14.13.-). Catalysed by 2-octaprenyl-6-methoxyphenol hydroxylase: ATDW_21580.
2-Polyprenyl-6-methoxy-1,4-benzoquinone <=> 2-Polyprenyl-3-methyl-6-methoxy-1,4-benzoquinone. 2-Polyprenyl-6-methoxy-1,4-benzoquinone + S-Adenosyl-L-methionine <=> 2-Polyprenyl-3-methyl-6-methoxy-1,4-benzoquinone + S-Adenosyl-L-homocysteine (R08774). Catalysed by demethylmenaquinone methyltransferase / 2-methoxy-6-polyprenyl-1,4-benzoquinol methylase: ATDW_01480.
Links Ubiquinol and Ubiquinone. 2 Ubiquinol + Oxygen + 4 H+ <=> 2 Ubiquinone + 2 H2O + 4 H+ (R11325, EC 7.1.1.7). Catalysed by cytochrome bd ubiquinol oxidase subunit I: ATDW_07240; cytochrome bd ubiquinol oxidase subunit II: cydB (ATDW_07250).
Links Ubiquinol and Ubiquinone. 2 Ubiquinol + Oxygen + 8 H+ <=> 2 Ubiquinone + 2 H2O + 8 H+ (R11335, EC 7.1.1.3). Catalysed by cytochrome o ubiquinol oxidase subunit II: cyoA (ATDW_34000); cytochrome o ubiquinol oxidase subunit I: cyoB (ATDW_33990).
meso-2,6-Diaminoheptanedioate <=> UDP-N-acetylmuramoyl-L-alanyl-gamma-D-glutamyl-meso-2,6-diaminopimelate. ATP + UDP-N-acetylmuramoyl-L-alanyl-D-glutamate + meso-2,6-Diaminoheptanedioate <=> ADP + Orthophosphate + UDP-N-acetylmuramoyl-L-alanyl-gamma-D-glutamyl-meso-2,6-diaminopimelate (R02788, EC 6.3.2.13). Catalysed by UDP-N-acetylmuramoyl-L-alanyl-D-glutamate--2,6-diaminopimelate ligase: ATDW_16780.
UDP-N-acetylmuramoyl-L-alanyl-gamma-D-glutamyl-meso-2,6-diaminopimelate <=> UDP-N-acetylmuramoyl-L-alanyl-D-glutamyl-6-carboxy-L-lysyl-D-alanyl-D-alanine. ATP + UDP-N-acetylmuramoyl-L-alanyl-gamma-D-glutamyl-meso-2,6-diaminopimelate + D-Alanyl-D-alanine <=> ADP + Orthophosphate + UDP-N-acetylmuramoyl-L-alanyl-D-glutamyl-6-carboxy-L-lysyl-D-alanyl-D-alanine (R04617, EC 6.3.2.10). Catalysed by UDP-N-acetylmuramoyl-tripeptide--D-alanyl-D-alanine ligase: murF (ATDW_16770).
UDP-N-acetylmuramoyl-L-alanyl-D-glutamyl-6-carboxy-L-lysyl-D-alanyl-D-alanine <=> Undecaprenyl-diphospho-N-acetylmuramoyl-L-alanyl-D-glutamyl-meso-2,6-diaminopimeloyl-D-alanyl-D-alanine. UDP-N-acetylmuramoyl-L-alanyl-D-glutamyl-6-carboxy-L-lysyl-D-alanyl-D-alanine + di-trans,poly-cis-Undecaprenyl phosphate <=> UMP + Undecaprenyl-diphospho-N-acetylmuramoyl-L-alanyl-D-glutamyl-meso-2,6-diaminopimeloyl-D-alanyl-D-alanine (R05630, EC 2.7.8.13). Catalysed by phospho-N-acetylmuramoyl-pentapeptide-transferase: ATDW_16760.
Undecaprenyl-diphospho-N-acetylmuramoyl-L-alanyl-D-glutamyl-meso-2,6-diaminopimeloyl-D-alanyl-D-alanine <=> Undecaprenyl-diphospho-N-acetylmuramoyl-(N-acetylglucosamine)-L-alanyl-D-glutamyl-meso-2,6-diaminopimeloyl-D-alanyl-D-alanine. Undecaprenyl-diphospho-N-acetylmuramoyl-L-alanyl-D-glutamyl-meso-2,6-diaminopimeloyl-D-alanyl-D-alanine + UDP-N-acetyl-alpha-D-glucosamine <=> Undecaprenyl-diphospho-N-acetylmuramoyl-(N-acetylglucosamine)-L-alanyl-D-glutamyl-meso-2,6-diaminopimeloyl-D-alanyl-D-alanine + UDP (R05032, EC 2.4.1.227). Catalysed by UDP-N-acetylglucosamine--N-acetylmuramyl-(pentapeptide) pyrophosphoryl-undecaprenol N-acetylglucosamine transferase: murG (ATDW_16310).
UDP-glucose <=> D-Glucose 1-phosphate. UDP-glucose + H2O <=> UMP + D-Glucose 1-phosphate (R00287, EC 3.6.1.9). Catalysed by nucleoside triphosphate diphosphatase: mazG.
Sucrose <=> D-Glucose + D-Fructose. Sucrose + H2O <=> D-Fructose + D-Glucose (R00801, EC 3.2.1.20). Catalysed by alpha-glucosidase: ATDW_34350.
Sucrose <=> D-Fructose. Sucrose + Amylose <=> D-Fructose + Amylose (R01823, EC 2.4.1.4). Catalysed by amylosucrase: ATDW_12090.
UDP-glucose <=> alpha,alpha'-Trehalose 6-phosphate. UDP-glucose + alpha-D-Glucose 6-phosphate <=> UDP + alpha,alpha'-Trehalose 6-phosphate (R02737, EC 2.4.1.15). Catalysed by trehalose 6-phosphate synthase: otsA (ATDW_24790).
alpha,alpha'-Trehalose 6-phosphate <=> alpha,alpha-Trehalose. alpha,alpha'-Trehalose 6-phosphate + H2O <=> alpha,alpha-Trehalose + Orthophosphate (R02778, EC 3.1.3.12). Catalysed by trehalose 6-phosphate phosphatase: otsB (ATDW_24770).
Cellobiose <=> D-Glucose. Cellobiose + H2O <=> 2 D-Glucose (R00306, EC 3.2.1.21). Catalysed by beta-glucosidase: bglX, ATDW_14850.
Cellulose <=> Cellodextrin. Cellulose + H2O <=> Cellulose + Cellodextrin (R11307, EC 3.2.1.4). Catalysed by endoglucanase: ATDW_24600, ATDW_27240.
Cellodextrin <=> Cellobiose. Cellodextrin + (n-2) H2O <=> (n-2) D-Glucose + Cellobiose (R02887, EC 3.2.1.21). Catalysed by beta-glucosidase: bglX, ATDW_14850.
Cellodextrin <=> Cellobiose (R11308, EC 3.2.1.4). Catalysed by endoglucanase: ATDW_24600, ATDW_27240.
beta-D-Glucoside <=> D-Glucose. beta-D-Glucoside + H2O <=> D-Glucose + ROH (R03527, EC 3.2.1.21). Catalysed by beta-glucosidase: bglX, ATDW_14850.
2,5-Dioxopentanoate <=> 2-Oxoglutarate. 2,5-Dioxopentanoate + NAD+ + H2O <=> 2-Oxoglutarate + NADH + H+ (R11768, EC 1.2.1.-). Catalysed by alpha-ketoglutaric semialdehyde dehydrogenase: ATDW_19590.
O-Succinyl-L-homoserine <=> 2-Oxobutanoate. O-Succinyl-L-homoserine + H2O <=> 2-Oxobutanoate + Succinate + Ammonia (R00999, EC 2.5.1.48). Catalysed by cystathionine gamma-synthase: metB.
O-Succinyl-L-homoserine <=> L-Homocysteine. O-Succinyl-L-homoserine + Hydrogen sulfide <=> L-Homocysteine + Succinate (R01288, EC 2.5.1.48). Catalysed by cystathionine gamma-synthase: metB.
(Indol-3-yl)acetamide <=> Indole-3-acetate. (Indol-3-yl)acetamide + H2O <=> Indole-3-acetate + Ammonia (R03096, EC 3.5.1.4). Catalysed by amidase: ATDW_25160.
3-Hydroxyanthranilate <=> Cinnavalininate. 2 3-Hydroxyanthranilate + 4 Oxygen <=> Cinnavalininate + 2 Superoxide + 2 Hydrogen peroxide + 2 H+ (R02670, EC 1.11.1.6). Catalysed by catalase: ATDW_08980.
Nicotinate D-ribonucleotide <=> Deamino-NAD+. Deamino-NAD+ + H2O <=> AMP + Nicotinate D-ribonucleotide (R03004, EC 3.6.1.9). Catalysed by nucleoside triphosphate diphosphatase: mazG.
Nicotinate D-ribonucleotide <=> Nicotinate D-ribonucleoside. Nicotinate D-ribonucleotide + H2O <=> Nicotinate D-ribonucleoside + Orthophosphate (R03346, EC 3.1.3.5). Catalysed by 5'/3'-nucleotidase: surE.
NAD+ <=> NADP+. ATP + NAD+ <=> ADP + NADP+ (R00104, EC 2.7.1.23). Catalysed by NAD+ kinase: ATDW_14230.
NAD+ <=> Nicotinamide. NAD+ + Histone N6-acetyl-L-lysine + H2O <=> Nicotinamide + Histone-L-lysine + O-Acetyl-ADP-ribose + H+ (R10633, EC 2.3.1.286). Catalysed by NAD-dependent protein deacetylase/lipoamidase: ATDW_14720.
NAD+ <=> Nicotinamide. NAD+ + Protein N6-acetyl-L-lysine + H2O <=> Nicotinamide + Protein lysine + O-Acetyl-ADP-ribose + H+ (R10634, EC 2.3.1.286). Catalysed by NAD-dependent protein deacetylase/lipoamidase: ATDW_14720.
NAD+ <=> NADP+. NADPH + NAD+ + H+ <=> NADP+ + NADH + H+ (R13176, EC 7.1.1.1). Catalysed by proton-translocating NAD(P)+ transhydrogenase subunit beta: ATDW_14010.
dGDP <=> dGTP. dGTP + Pyruvate <=> dGDP + Phosphoenolpyruvate (R01858, EC 2.7.1.40). Catalysed by pyruvate kinase: pyk.
dGDP <=> dGMP. ATP + dGMP <=> ADP + dGDP (R02090, EC 2.7.4.8). Catalysed by guanylate kinase: gmk.
dCDP <=> dCMP. ATP + dCMP <=> ADP + dCDP (R01665, EC 2.7.4.25). Catalysed by CMP/dCMP kinase: cmk.
4-Methyl-2-oxopentanoate <=> L-Leucine. L-Leucine + H2O + NAD+ <=> 4-Methyl-2-oxopentanoate + Ammonia + NADH + H+ (R01088, EC 1.4.1.9). Catalysed by leucine dehydrogenase: ATDW_19170.
1,4-beta-D-Mannan <=> D-Mannose. 1,4-beta-D-Mannan + (n-1) H2O <=> n D-Mannose (R01332, EC 3.2.1.78). Catalysed by mannan endo-1,4-beta-mannosidase: ATDW_28830.
L-Alanine <=> Pyruvate. L-Alanine + NAD+ + H2O <=> Pyruvate + Ammonia + NADH + H+ (R00396, EC 1.4.1.1). Catalysed by alanine dehydrogenase: ald (ATDW_06290).
L-Alanine <=> D-Alanine (R00401, EC 5.1.1.1). Catalysed by alanine racemase: alr (ATDW_11050).
4-Guanidinobutanamide <=> 4-Guanidinobutanoate. 4-Guanidinobutanamide + H2O <=> 4-Guanidinobutanoate + Ammonia (R03180, EC 3.5.1.4). Catalysed by amidase: ATDW_25160.
D-Arginine <=> 5-Guanidino-2-oxopentanoate. D-Arginine + 2-Oxo acid <=> 5-Guanidino-2-oxopentanoate + D-Amino acid (R02924, EC 2.6.1.21). Catalysed by D-alanine transaminase: ATDW_28710.
Indole <=> L-Tryptophan. L-Serine + Indole <=> L-Tryptophan + H2O (R00674, EC 4.2.1.20). Catalysed by tryptophan synthase alpha chain: ATDW_22000.
Pyridoxal phosphate <=> Pyridoxamine phosphate. Pyridoxamine phosphate + H2O + Oxygen <=> Pyridoxal phosphate + Ammonia + Hydrogen peroxide (R00277, EC 1.4.3.5). Catalysed by pyridoxamine 5'-phosphate oxidase: pdxH.
D-Gluconic acid <=> D-Glucono-1,5-lactone. D-Glucono-1,5-lactone + H2O <=> D-Gluconic acid (R01519, EC 3.1.1.17). Catalysed by gluconolactonase: ATDW_17560.
2-Dehydro-3-deoxy-D-gluconate <=> (4S)-4,6-Dihydroxy-2,5-dioxohexanoate. 2-Dehydro-3-deoxy-D-gluconate + NAD+ <=> (4S)-4,6-Dihydroxy-2,5-dioxohexanoate + NADH + H+ (R01542, EC 1.1.1.127). Catalysed by 2-dehydro-3-deoxy-D-gluconate 5-dehydrogenase: kduD (ATDW_19910), kduD (ATDW_33740).
Tryptamine <=> Indole-3-acetaldehyde. Tryptamine + H2O + Oxygen <=> Indole-3-acetaldehyde + Ammonia + Hydrogen peroxide (R02173, EC 1.4.3.4). Catalysed by monoamine oxidase: ATDW_37050.
Thymidine <=> dTMP. ATP + Thymidine <=> ADP + dTMP (R01567, EC 2.7.1.21). Catalysed by thymidine kinase: ATDW_21360.
dTTP <=> dTMP. dTTP + H2O <=> dTMP + Diphosphate (R11323, EC 3.6.1.9). Catalysed by nucleoside triphosphate diphosphatase: mazG.
Thymidine <=> dTMP. dTMP + H2O <=> Thymidine + Orthophosphate (R01569, EC 3.1.3.5, 3.1.3.89). Catalysed by 5'/3'-nucleotidase: surE; 5'-nucleotidase: ATDW_31170.
3-Hydroxypimeloyl-CoA <=> 3-Oxopimeloyl-CoA. 3-Hydroxypimeloyl-CoA + NAD+ <=> 3-Oxopimeloyl-CoA + NADH + H+ (R05305, EC 1.1.1.35). Catalysed by 3-hydroxyacyl-CoA dehydrogenase / enoyl-CoA hydratase / 3-hydroxybutyryl-CoA epimerase: ATDW_08860.
Biotin <=> Biotinyl-5'-AMP. ATP + Biotin <=> Diphosphate + Biotinyl-5'-AMP (R01074, EC 6.3.4.15). Catalysed by BirA family transcriptional regulator, biotin operon repressor / biotin---[acetyl-CoA-carboxylase] ligase: ATDW_28150.
Biotinyl-5'-AMP <=> Holo-[carboxylase]. Biotinyl-5'-AMP + Apo-[carboxylase] <=> AMP + Holo-[carboxylase] (R05145, EC 6.3.4.15). Catalysed by BirA family transcriptional regulator, biotin operon repressor / biotin---[acetyl-CoA-carboxylase] ligase: ATDW_28150.
Allantoate <=> (S)-Ureidoglycine. Allantoate + H2O <=> (S)-Ureidoglycine + Ammonia + CO2 (R02423, EC 3.5.3.9). Catalysed by allantoate deiminase: ATDW_24860.
Urea-1-carboxylate <=> CO2. Urea-1-carboxylate + H2O <=> 2 CO2 + 2 Ammonia (R00005, EC 3.5.1.54). Catalysed by allophanate hydrolase: atzF (ATDW_21520).
HCO3- <=> CO2. HCO3- + H+ <=> CO2 + H2O (R10092, EC 4.2.1.1). Catalysed by carbonic anhydrase: ATDW_21430; carbonic anhydrase: ATDW_10180.
(S)-Ureidoglycine <=> Glycine. (S)-Ureidoglycine + Glyoxylate <=> Glycine + Oxalureate (R10908, EC 2.6.1.112). Catalysed by (S)-ureidoglycine---glyoxylate transaminase: ATDW_24870.
Starch <=> alpha-D-Glucose. Starch + H2O <=> D-Glucose + Starch (R01790, EC 3.2.1.3). Catalysed by glucoamylase: ATDW_18870.
Starch <=> Dextrin. Starch <=> Dextrin + Maltose (R02112, EC 3.2.1.1). Catalysed by maltose alpha-D-glucosyltransferase / alpha-amylase: ATDW_07360.
Maltodextrin <=> Maltose. Maltodextrin + H2O <=> Maltose (R11262, EC 3.2.1.1). Catalysed by maltose alpha-D-glucosyltransferase / alpha-amylase: ATDW_07360.
Maltose <=> D-Glucose. Maltose + H2O <=> 2 D-Glucose (R00028, EC 3.2.1.20). Catalysed by alpha-glucosidase: ATDW_34350.
Maltose <=> alpha,alpha-Trehalose (R01557, EC 5.4.99.16). Catalysed by maltose alpha-D-glucosyltransferase / alpha-amylase: ATDW_07360.
Tetrahydrobiopterin <=> 4a-Hydroxytetrahydrobiopterin. L-Phenylalanine + Tetrahydrobiopterin + Oxygen <=> L-Tyrosine + 4a-Hydroxytetrahydrobiopterin (R07211, EC 1.14.16.1). Catalysed by phenylalanine-4-hydroxylase: ATDW_04900.
4a-Hydroxytetrahydrobiopterin <=> Dihydrobiopterin. 4a-Hydroxytetrahydrobiopterin <=> Dihydrobiopterin + H2O (R04734, EC 4.2.1.96). Catalysed by 4a-hydroxytetrahydrobiopterin dehydratase: ATDW_04890.
Tetrahydrobiopterin <=> 7,8-Dihydrobiopterin. Tetrahydrobiopterin + NADP+ <=> 7,8-Dihydrobiopterin + NADPH + H+ (R11765, EC 1.5.1.3). Catalysed by dihydrofolate reductase: ATDW_15760.
Naringenin <=> Naringenin 7-O-beta-D-glucoside. Naringenin 7-O-beta-D-glucoside + H2O <=> Naringenin + beta-D-Glucose (R13081, EC 3.2.1.21). Catalysed by beta-glucosidase: bglX, ATDW_14850.
Tyramine <=> 4-Hydroxyphenylacetaldehyde. Tyramine + H2O + Oxygen <=> 4-Hydroxyphenylacetaldehyde + Ammonia + Hydrogen peroxide (R02382, EC 1.4.3.4). Catalysed by monoamine oxidase: ATDW_37050.
(S)-4-Hydroxymandelonitrile <=> Dhurrin. Dhurrin + H2O <=> (S)-4-Hydroxymandelonitrile + beta-D-Glucose (R10035, EC 3.2.1.21). Catalysed by beta-glucosidase: bglX, ATDW_14850.
Reduced FMN <=> Prenylated FMNH2. Dimethylallyl phosphate + Reduced FMN <=> Prenylated FMNH2 + Orthophosphate (R11225, EC 2.5.1.129). Catalysed by flavin prenyltransferase: ATDW_15480.
S-(Hydroxymethyl)glutathione <=> S-Formylglutathione. S-(Hydroxymethyl)glutathione + NAD+ <=> S-Formylglutathione + NADH + H+ (R06983, EC 1.1.1.284). Catalysed by S-(hydroxymethyl)glutathione dehydrogenase / alcohol dehydrogenase: ATDW_30850.
S-Formylglutathione <=> Formate. S-Formylglutathione + H2O <=> Formate + Glutathione (R00527, EC 3.1.2.12). Catalysed by S-formylglutathione hydrolase: fghA (ATDW_30830).
(GalNAc)2 (GlcA)1 (S)2 <=> DWA-2. G12336 + H2O <=> DWA-2 + N-Acetylgalactosamine 4-sulfate (R07825, EC 3.2.1.35). Catalysed by hyaluronoglucosaminidase: ATDW_34750.
Molybdoenzyme molybdenum cofactor <=> Guanylyl molybdenum cofactor. Molybdoenzyme molybdenum cofactor + GTP <=> Guanylyl molybdenum cofactor + Diphosphate (R11581, EC 2.7.7.77). Catalysed by molybdenum cofactor guanylyltransferase: ATDW_04500.
Molybdoenzyme molybdenum cofactor <=> Cytidylyl molybdenum cofactor. Molybdoenzyme molybdenum cofactor + CTP <=> Cytidylyl molybdenum cofactor + Diphosphate (R11582, EC 2.7.7.76). Catalysed by molybdenum cofactor cytidylyltransferase: ATDW_22980.
Dopamine <=> 3,4-Dihydroxyphenylacetaldehyde. Dopamine + H2O + Oxygen <=> 3,4-Dihydroxyphenylacetaldehyde + Ammonia + Hydrogen peroxide (R04300, EC 1.4.3.4). Catalysed by monoamine oxidase: ATDW_37050.
3-Methoxytyramine <=> 3-Methoxy-4-hydroxyphenylacetaldehyde. 3-Methoxytyramine + H2O + Oxygen <=> 3-Methoxy-4-hydroxyphenylacetaldehyde + Hydrogen peroxide + Ammonia (R04890, EC 1.4.3.4). Catalysed by monoamine oxidase: ATDW_37050.
Propanoate <=> Propanoyl-CoA. ATP + Propanoate + CoA <=> AMP + Diphosphate + Propanoyl-CoA (R00925, EC 6.2.1.1). Catalysed by acetyl-CoA synthetase: acs.
Agmatine <=> N-Carbamoylputrescine. Agmatine + H2O <=> N-Carbamoylputrescine + Ammonia (R01416, EC 3.5.3.12). Catalysed by agmatine deiminase: ATDW_06810.
N-Carbamoylputrescine <=> Putrescine. N-Carbamoylputrescine + H2O <=> Putrescine + CO2 + Ammonia (R01152, EC 3.5.1.53). Catalysed by N-carbamoylputrescine amidase: aguB (ATDW_06820).
L-Noradrenaline <=> 3,4-Dihydroxymandelaldehyde. L-Noradrenaline + H2O + Oxygen <=> 3,4-Dihydroxymandelaldehyde + Ammonia + Hydrogen peroxide (R02532, EC 1.4.3.4). Catalysed by monoamine oxidase: ATDW_37050.
3,4-Dihydroxymandelaldehyde <=> L-Adrenaline. L-Adrenaline + H2O + Oxygen <=> 3,4-Dihydroxymandelaldehyde + Methylamine + Hydrogen peroxide (R02919, EC 1.4.3.4). Catalysed by monoamine oxidase: ATDW_37050.
L-Metanephrine <=> 3-Methoxy-4-hydroxyphenylglycolaldehyde. L-Metanephrine + H2O + Oxygen <=> 3-Methoxy-4-hydroxyphenylglycolaldehyde + Hydrogen peroxide + Methylamine (R04894, EC 1.4.3.4). Catalysed by monoamine oxidase: ATDW_37050.
3,4-Dihydroxymandelaldehyde <=> 3,4-Dihydroxyphenylethyleneglycol. 3,4-Dihydroxyphenylethyleneglycol + NAD+ <=> 3,4-Dihydroxymandelaldehyde + NADH + H+ (R04880, EC 1.1.1.1). Catalysed by S-(hydroxymethyl)glutathione dehydrogenase / alcohol dehydrogenase: ATDW_30850; alcohol dehydrogenase, propanol-preferring: adhP.
L-Normetanephrine <=> 3-Methoxy-4-hydroxyphenylglycolaldehyde. L-Normetanephrine + H2O + Oxygen <=> 3-Methoxy-4-hydroxyphenylglycolaldehyde + Ammonia + Hydrogen peroxide (R04893, EC 1.4.3.4). Catalysed by monoamine oxidase: ATDW_37050.
Creatinine <=> Creatine. Creatinine + H2O <=> Creatine (R01884, EC 3.5.2.10). Catalysed by creatinine amidohydrolase: ATDW_05500.
